774.13 (emmamglass/Bacterial_Pathogens_GENRE_Database): Valine, leucine and isoleucine degradation
Organism: Bartonella bacilliformis
18 reactions and 6 genes.
The model file names no subsystems; reactions are grouped by the subsystem or pathway that their identifiers have in BiGG, VMH, KEGG or MetaCyc, so a group may be only a fragment of its pathway.
The model names genes by KEGG entries, such as dex:HWD60_13890. These are probably homologs, not this organism's own genes.

1. Unsaturated Acyl-Coa Hydratase, EC 4.2.1.17
   2-methyl-3-hydroxy-butyryl-CoA <-> Tiglyl-CoA + H2O  (cytosol)
   Genes: dex:HWD60_13890

2. 2-Methylbutanoyl-Coa:(Acceptor) Oxidoreductase, EC 1.3.8.1, 1.3.99.12, 1.3.99.3
   2-Methylbutyryl-CoA + A <-> Tiglyl-CoA + AH2  (cytosol)
   Genes: fnu:FN1424 or xyk:GT347_00440

3. 2-methylpropanoyl-CoA:(acceptor) 2,3-oxidoreductase, EC 1.3.8.1, 1.3.99.-, 1.3.99.12
   Isobutyryl-CoA + A <-> Methacrylyl-CoA + AH2  (cytosol)
   Genes: fnu:FN1424 or xyk:GT347_00440

4. (S)-3-Hydroxyisobutyryl-CoA hydro-lyase, EC 4.2.1.17
   Methacrylyl-CoA + H2O <-> (S)-3-Hydroxyisobutyryl-CoA  (cytosol)
   Genes: dex:HWD60_13890

5. (S)-Methylmalonate semialdehyde:NAD+ oxidoreductase, EC 1.2.1.3
   3-Oxo-2-methylpropanoate + H2O + NAD <-> Methylmalonate + NADH + 2 H+  (cytosol)
   Genes: bbk:BARBAKC583_0289

6. Valine Transaminase, EC 2.6.1.42, 2.6.1.6
   2-Oxoglutarate + L-Valine <-> L-Glutamate + 3-Methyl-2-oxobutanoate  (cytosol)
   Genes: bbk:BARBAKC583_0747

7. Isoleucine Transaminase, EC 2.6.1.42
   2-Oxoglutarate + L-Isoleucine <-> 3MOP + L-Glutamate  (cytosol)
   Genes: bbk:BARBAKC583_0747

8. BRANCHED-CHAINAMINOTRANSFERLEU-RXN, EC 2.6.1.42, 2.6.1.6, 2.6.1.67
   2-Oxoglutarate + L-Leucine <-> 4MOP + L-Glutamate  (cytosol)
   Genes: bbk:BARBAKC583_0747

9. 3-methyl-2-oxobutanoate dehydrogenase, 4-Methyl-2-oxopentanoate transforming, EC 1.2.4.4
   TPP + H+ + 4MOP <-> 3-Methyl-1-hydroxybutyl-TPP + CO2  (cytosol)
   Genes: phm:PSMK_10410

10. rxn07433, EC 1.2.4.4
   Lipoamide + 3-Methyl-1-hydroxybutyl-TPP <-> S-(3-Methylbutanoyl)-dihydrolipoamide-E + TPP + H+  (cytosol)
   Genes: phm:PSMK_10410

11. rxn07435, EC 1.2.4.4
   2-Methyl-1-hydroxybutyl-TPP + Lipoamide <-> S-(2-Methylbutanoyl)-dihydrolipoamide-E + TPP + H+  (cytosol)
   Genes: phm:PSMK_10410

12. 3-methyl-2-oxobutanoate dehydrogenase, 3-Methyl-2-oxopentanoate transforming, EC 1.2.4.4
   TPP + H+ + 3MOP <-> CO2 + 2-Methyl-1-hydroxybutyl-TPP  (cytosol)
   Genes: phm:PSMK_10410

13. 3-methyl-2-oxobutanoate dehydrogenase, 2-Methyl-1-hydroxypropyl-ThPP transforming, EC 1.2.4.4
   2-Methyl-1-hydroxypropyl-TPP + Lipoamide <-> TPP + S-(2-Methylpropionyl)-dihydrolipoamide  (cytosol)
   Genes: phm:PSMK_10410

14. 3-methyl-2-oxobutanoate dehydrogenase, EC 1.2.4.4
   TPP + H+ + 3-Methyl-2-oxobutanoate <-> CO2 + 2-Methyl-1-hydroxypropyl-TPP  (cytosol)
   Genes: phm:PSMK_10410

15. (S)-2-Methylbutanoyl-Coa:Enzyme N6-(Dihydrolipoyl)Lysine S-(2-Methylbutanoyl)Transferase, EC 2.3.1.168
   Dihydrolipoamide + 2-Methylbutyryl-CoA <-> S-(2-Methylbutanoyl)-dihydrolipoamide-E + CoA + H+  (cytosol)

16. 4-Methyl-2-Oxopentanoate:Ferredoxin Oxidoreductase (Decarboxylating; Coa-3-Methylbutanoylating), EC 1.2.7.7
   CoA + 4MOP + 2 Oxidizedferredoxin <-> CO2 + H+ + Isovaleryl-CoA + 2 Reducedferredoxin  (cytosol)

17. Isovaleryl-Coa Dehydrogenase, EC 1.3.8.4, 1.3.99.10, 1.3.99.3
   Isovaleryl-CoA + FAD <-> FADH2 + Dimethylacryloyl-CoA  (cytosol)
   Genes: xyk:GT347_00440

18. Enoyl-Coa Hydratase, 3-Hydroxyisovaleryl-Coa Forming, EC 4.2.1.17
   Dimethylacryloyl-CoA + H2O <-> 3-Hydroxyisovaleryl-CoA  (cytosol)
   Genes: dex:HWD60_13890